A KEGG organism pathway
Organism: Weissella soli (Prokaryotes > Bacteria > Bacilli > Weissella)
Derived from the reference map by orthology, which does not show that the pathway is active here.
Only part of this genome's gene assignments is listed here.

Reaction sequence 1
1) beta-D-Glucose 6-phosphate <=> D-Glucono-1,5-lactone 6-phosphate. beta-D-Glucose 6-phosphate + NADP+ <=> D-Glucono-1,5-lactone 6-phosphate + NADPH + H+ (R02736, EC 1.1.1.363, 1.1.1.49). Catalysed by glucose-6-phosphate 1-dehydrogenase: g6pD (WSWS_00185). Alternatively: beta-D-Glucose 6-phosphate + NAD+ <=> D-Glucono-1,5-lactone 6-phosphate + NADH + H+ (R10907, EC 1.1.1.363). Catalysed by glucose-6-phosphate 1-dehydrogenase: g6pD.
2) D-Glucono-1,5-lactone 6-phosphate <=> 6-Phospho-D-gluconate. D-Glucono-1,5-lactone 6-phosphate + H2O <=> 6-Phospho-D-gluconate (R02035, EC 3.1.1.31). Catalysed by 6-phosphogluconolactonase: WSWS_00854.
3) 6-Phospho-D-gluconate <=> D-Ribulose 5-phosphate. 6-Phospho-D-gluconate + NADP+ <=> D-Ribulose 5-phosphate + CO2 + NADPH + H+ (R01528, EC 1.1.1.44). Catalysed by 6-phosphogluconate dehydrogenase: gntZ (WSWS_00890), WSWS_01442. Alternatively: 6-Phospho-D-gluconate + NAD+ <=> D-Ribulose 5-phosphate + CO2 + NADH + H+ (R10221, EC 1.1.1.343). Catalysed by 6-phosphogluconate dehydrogenase: gntZ, WSWS_01442.

Reaction sequence 2
1) D-Fructose 6-phosphate <=> D-arabino-Hex-3-ulose 6-phosphate. D-arabino-Hex-3-ulose 6-phosphate <=> D-Fructose 6-phosphate (R05339, EC 5.3.1.27). Catalysed by 6-phospho-3-hexuloisomerase: hxlB (WSWS_00758).
2) D-arabino-Hex-3-ulose 6-phosphate <=> D-Ribulose 5-phosphate. D-Ribulose 5-phosphate + Formaldehyde <=> D-arabino-Hex-3-ulose 6-phosphate (R05338, EC 4.1.2.43). Catalysed by 3-hexulose-6-phosphate synthase: hxlA (WSWS_00759).
3) D-Ribulose 5-phosphate <=> D-Ribose 5-phosphate. D-Ribose 5-phosphate <=> D-Ribulose 5-phosphate (R01056, EC 5.3.1.6). Catalysed by ribose 5-phosphate isomerase A: rpiA (WSWS_00004), WSWS_00317, WSWS_00448.

Reaction sequence 3
1) Acetyl-CoA <=> Acetyl phosphate. Acetyl-CoA + Orthophosphate <=> CoA + Acetyl phosphate (R00230, EC 2.3.1.8). Catalysed by phosphate acetyltransferase: WSWS_00287.
2) Acetyl phosphate <=> Acetate. ATP + Acetate <=> ADP + Acetyl phosphate (R00315, EC 2.7.2.1). Catalysed by acetate kinase: ackA (WSWS_00408), WSWS_01158.

Reaction sequence 4 (genes listed for only part of it)
1) beta-D-Glucose 6-phosphate <=> D-Glucono-1,5-lactone 6-phosphate. Reaction R02736 (g6pD), as in step 1 of reaction sequence 1. Alternatively: Reaction R10907 (g6pD), as in step 1 of reaction sequence 1.
2) D-Glucono-1,5-lactone 6-phosphate <=> 6-Phospho-D-gluconate. Reaction R02035 (WSWS_00854), as in step 2 of reaction sequence 1.
3) 6-Phospho-D-gluconate <=> D-Ribulose 5-phosphate. Reaction R01528 (gntZ, WSWS_01442), as in step 3 of reaction sequence 1. Alternatively: Reaction R10221 (gntZ, WSWS_01442), as in step 3 of reaction sequence 1.
4) D-Ribulose 5-phosphate <=> D-Xylulose 5-phosphate (R01529, EC 5.1.3.1). Catalysed by ribulose-phosphate 3-epimerase: WSWS_01151.
5) From the product of step 3: D-Ribulose 5-phosphate <=> D-Ribose 5-phosphate. Reaction R01056 (rpiA, WSWS_00317, WSWS_00448), as in step 3 of reaction sequence 2.
6) D-Ribose 5-phosphate + D-Xylulose 5-phosphate <=> Sedoheptulose 7-phosphate + D-Glyceraldehyde 3-phosphate. Reaction R01641.
7) Sedoheptulose 7-phosphate + D-Glyceraldehyde 3-phosphate <=> D-Erythrose 4-phosphate + D-Fructose 6-phosphate. Reaction R08575.
8) D-Erythrose 4-phosphate + D-Xylulose 5-phosphate <=> D-Fructose 6-phosphate + D-Glyceraldehyde 3-phosphate. Reaction R01067.
9) D-Fructose 6-phosphate <=> alpha-D-Glucose 6-phosphate. alpha-D-Glucose 6-phosphate <=> D-Fructose 6-phosphate (R13199, EC 5.3.1.9). Catalysed by glucose-6-phosphate isomerase: WSWS_00757, WSWS_01262.
10) alpha-D-Glucose 6-phosphate <=> beta-D-Glucose 6-phosphate (R02739, EC 5.3.1.9). Catalysed by glucose-6-phosphate isomerase: WSWS_00757, WSWS_01262.

Reaction sequence 5 (genes listed for only part of it)
1) CO2 + D-Ribulose 1,5-bisphosphate <=> 3-Phospho-D-glycerate. Reaction R00024.
2) 3-Phospho-D-glycerate <=> 3-Phospho-D-glyceroyl phosphate. ATP + 3-Phospho-D-glycerate <=> ADP + 3-Phospho-D-glyceroyl phosphate (R01512, EC 2.7.2.3). Catalysed by phosphoglycerate kinase: WSWS_01230.
3) 3-Phospho-D-glyceroyl phosphate <=> D-Glyceraldehyde 3-phosphate. D-Glyceraldehyde 3-phosphate + Orthophosphate + NAD+ <=> 3-Phospho-D-glyceroyl phosphate + NADH + H+ (R01061, EC 1.2.1.12). Catalysed by glyceraldehyde 3-phosphate dehydrogenase (phosphorylating): gapA (WSWS_01231).
4) D-Glyceraldehyde 3-phosphate <=> Glycerone phosphate (R01015, EC 5.3.1.1). Catalysed by triosephosphate isomerase (TIM): tpiA (WSWS_00449), WSWS_01240.
5) D-Glyceraldehyde 3-phosphate + Glycerone phosphate <=> D-Fructose 1,6-bisphosphate. D-Fructose 1,6-bisphosphate <=> Glycerone phosphate + D-Glyceraldehyde 3-phosphate (R01068, EC 4.1.2.13). Catalysed by fructose-bisphosphate aldolase, class II: fbaA (WSWS_00530).
6) D-Fructose 1,6-bisphosphate <=> D-Fructose 6-phosphate. Reaction R00762.
7) D-Fructose 6-phosphate + D-Glyceraldehyde 3-phosphate <=> D-Erythrose 4-phosphate + D-Xylulose 5-phosphate. Reaction R01067.
8) D-Erythrose 4-phosphate + Glycerone phosphate <=> Sedoheptulose 1,7-bisphosphate. Sedoheptulose 1,7-bisphosphate <=> Glycerone phosphate + D-Erythrose 4-phosphate (R01829, EC 4.1.2.13). Catalysed by fructose-bisphosphate aldolase, class II: fbaA.
9) From the product of step 7: D-Erythrose 4-phosphate + D-Fructose 6-phosphate <=> Sedoheptulose 7-phosphate + D-Glyceraldehyde 3-phosphate. Reaction R08575.
10) From the product of step 8: Sedoheptulose 1,7-bisphosphate <=> Sedoheptulose 7-phosphate. Reaction R01845.
11) Sedoheptulose 7-phosphate + D-Glyceraldehyde 3-phosphate <=> D-Ribose 5-phosphate + D-Xylulose 5-phosphate. Reaction R01641.
12) D-Ribose 5-phosphate <=> D-Ribulose 5-phosphate. Reaction R01056 (rpiA, WSWS_00317, WSWS_00448), as in step 3 of reaction sequence 2.
13) From the product of step 11: D-Xylulose 5-phosphate <=> D-Ribulose 5-phosphate. Reaction R01529 (WSWS_01151), as in step 4 of reaction sequence 4.
14) D-Ribulose 5-phosphate <=> D-Ribulose 1,5-bisphosphate. Reaction R01523.

Further reactions
- Acetyl-CoA <=> Malonyl-CoA. ATP + Acetyl-CoA + HCO3- <=> ADP + Orthophosphate + Malonyl-CoA (R00742, EC 6.4.1.2). Catalysed by acetyl-CoA carboxylase, biotin carboxylase subunit: accC (WSWS_00366); acetyl-CoA carboxylase carboxyl transferase subunit alpha: accA (WSWS_00368); acetyl-CoA carboxylase carboxyl transferase subunit beta: accD (WSWS_00367); acetyl-CoA carboxylase biotin carboxyl carrier protein: WSWS_00364.
- Propenoyl-CoA <=> Propanoyl-CoA. Propanoyl-CoA + NADP+ <=> Propenoyl-CoA + NADPH + H+ (R00919, EC 1.3.1.-). Catalysed by acrylyl-CoA reductase (NADPH): WSWS_01027.
- Catechol <=> 2-Hydroxymuconate semialdehyde. Catechol + Oxygen <=> 2-Hydroxymuconate semialdehyde (R00816, EC 1.13.11.2). Catalysed by catechol 2,3-dioxygenase: catE (WSWS_00974).
- 2-Hydroxymuconate <=> gamma-Oxalocrotonate (R03966, EC 5.3.2.6). Catalysed by 4-oxalocrotonate tautomerase: WSWS_00878.
- 2-Hydroxy-2,4-pentadienoate <=> 4-Hydroxy-2-oxopentanoate. 2-Hydroxy-2,4-pentadienoate + H2O <=> 4-Hydroxy-2-oxopentanoate (R02601, EC 4.2.1.80). Catalysed by 2-keto-4-pentenoate hydratase: WSWS_01413.
- Acetaldehyde <=> Acetyl-CoA. Acetaldehyde + CoA + NAD+ <=> Acetyl-CoA + NADH + H+ (R00228, EC 1.2.1.10). Catalysed by acetaldehyde dehydrogenase / alcohol dehydrogenase: adhE (WSWS_00168).
- 4-Methylcatechol <=> 2-Hydroxy-5-methyl-cis,cis-muconic semialdehyde. 4-Methylcatechol + Oxygen <=> 2-Hydroxy-5-methyl-cis,cis-muconic semialdehyde (R05295, EC 1.13.11.2). Catalysed by catechol 2,3-dioxygenase: catE.
- 2-Hydroxy-5-methyl-cis,cis-muconate <=> 2-Oxo-5-methyl-cis-muconate (R05389, EC 5.3.2.6). Catalysed by 4-oxalocrotonate tautomerase: WSWS_00878.
- Phosphoenolpyruvate <=> Oxaloacetate. Orthophosphate + Oxaloacetate <=> H2O + Phosphoenolpyruvate + CO2 (R00345, EC 4.1.1.31). Catalysed by phosphoenolpyruvate carboxylase: WSWS_00789.
- Glycine <=> L-Serine. 5,10-Methylenetetrahydrofolate + Glycine + H2O <=> Tetrahydrofolate + L-Serine (R00945, EC 2.1.2.1). Catalysed by glycine hydroxymethyltransferase: glyA (WSWS_00054).
- 2-Phospho-D-glycerate <=> Phosphoenolpyruvate. 2-Phospho-D-glycerate <=> Phosphoenolpyruvate + H2O (R00658, EC 4.2.1.11). Catalysed by enolase 1/2/3: WSWS_01239.
- Formate + Tetrahydrofolate <=> 10-Formyltetrahydrofolate. Tetrahydrofolate + Formate + ATP <=> ADP + Orthophosphate + 10-Formyltetrahydrofolate (R00943, EC 6.3.4.3). Catalysed by formate--tetrahydrofolate ligase: WSWS_00402.
- 10-Formyltetrahydrofolate <=> 5,10-Methenyltetrahydrofolate. 5,10-Methenyltetrahydrofolate + H2O <=> 10-Formyltetrahydrofolate + H+ (R01655, EC 3.5.4.9). Catalysed by methylenetetrahydrofolate dehydrogenase (NADP+) / methenyltetrahydrofolate cyclohydrolase: folD (WSWS_01208).
- 5,10-Methenyltetrahydrofolate <=> 5,10-Methylenetetrahydrofolate. 5,10-Methylenetetrahydrofolate + NADP+ <=> 5,10-Methenyltetrahydrofolate + NADPH (R01220, EC 1.5.1.5). Catalysed by methylenetetrahydrofolate dehydrogenase (NADP+) / methenyltetrahydrofolate cyclohydrolase: folD.
- L-Aspartate <=> 4-Phospho-L-aspartate. ATP + L-Aspartate <=> ADP + 4-Phospho-L-aspartate (R00480, EC 2.7.2.4). Catalysed by aspartate kinase: lysC (WSWS_00864).
- 4-Phospho-L-aspartate <=> L-Aspartate 4-semialdehyde. L-Aspartate 4-semialdehyde + Orthophosphate + NADP+ <=> 4-Phospho-L-aspartate + NADPH + H+ (R02291, EC 1.2.1.11). Catalysed by aspartate-semialdehyde dehydrogenase: WSWS_00857.
- L-Ribulose 5-phosphate <=> D-Xylulose 5-phosphate (R05850, EC 5.1.3.4). Catalysed by L-ribulose-5-phosphate 4-epimerase: araD (WSWS_01052).
- 2-Dehydro-3-deoxy-D-gluconate <=> 2-Dehydro-3-deoxy-6-phospho-D-gluconate. ATP + 2-Dehydro-3-deoxy-D-gluconate <=> ADP + 2-Dehydro-3-deoxy-6-phospho-D-gluconate (R01541, EC 2.7.1.45). Catalysed by 2-dehydro-3-deoxygluconokinase: WSWS_00412.
- Thiosulfate <=> Tetrathionate. 2 Thiosulfate + Decylubiquinone <=> Tetrathionate + Decylubiquinol (R07177, EC 1.8.5.2). Catalysed by thiosulfate dehydrogenase (quinone) large subunit: doxD (WSWS_00126).
- Glycolate <=> Glyoxylate. Glycolate + Oxygen <=> Glyoxylate + Hydrogen peroxide (R00475, EC 1.1.3.15). Catalysed by glycolate dehydrogenase FAD-linked subunit: glcD (WSWS_01595).
- Glycolate <=> Glyoxylate. Glycolate + Acceptor <=> Glyoxylate + Reduced acceptor (R00476, EC 1.1.99.14). Catalysed by glycolate dehydrogenase FAD-linked subunit: glcD.
- Pyruvate <=> Phosphoenolpyruvate. ATP + Pyruvate <=> ADP + Phosphoenolpyruvate (R00200, EC 2.7.1.40). Catalysed by pyruvate kinase: WSWS_00465.
- Pyruvate <=> Acetyl-CoA. Pyruvate + CoA + NAD+ <=> Acetyl-CoA + CO2 + NADH + H+ (R00209, EC 1.2.1.104). Catalysed by pyruvate dehydrogenase E1 component subunit alpha: pdhA (WSWS_00690); pyruvate dehydrogenase E1 component subunit beta: pdhB (WSWS_00691); dihydrolipoyl dehydrogenase: WSWS_00693; pyruvate dehydrogenase E2 component (dihydrolipoyllysine-residue acetyltransferase): dlaT (WSWS_00692).
- 2-Oxoglutarate <=> Succinyl-CoA. 2-Oxoglutarate + CoA + NAD+ <=> Succinyl-CoA + CO2 + NADH + H+ (R08549, EC 1.2.1.105). Catalysed by dihydrolipoyl dehydrogenase: WSWS_00693.
- 3-Phospho-D-glycerate <=> 3-Phosphonooxypyruvate. 3-Phospho-D-glycerate + NAD+ <=> 3-Phosphonooxypyruvate + NADH + H+ (R01513, EC 1.1.1.95). Catalysed by D-3-phosphoglycerate dehydrogenase / 2-oxoglutarate reductase: serA (WSWS_00413).
- D-Fructose 6-phosphate <=> D-Erythrose 4-phosphate. D-Fructose 6-phosphate + Orthophosphate <=> Acetyl phosphate + D-Erythrose 4-phosphate + H2O (R00761, EC 4.1.2.22). Catalysed by xylulose-5-phosphate/fructose-6-phosphate phosphoketolase: WSWS_00039.
- D-Ribose 5-phosphate <=> 5-Phospho-alpha-D-ribose 1-diphosphate. ATP + D-Ribose 5-phosphate <=> AMP + 5-Phospho-alpha-D-ribose 1-diphosphate (R01049, EC 2.7.6.1). Catalysed by ribose-phosphate pyrophosphokinase: prpS (WSWS_00188), WSWS_00900.
- L-Serine <=> 5,10-Methylenetetrahydromethanopterin. L-Serine + 5,6,7,8-Tetrahydromethanopterin <=> 5,10-Methylenetetrahydromethanopterin + Glycine + H2O (R09099, EC 2.1.2.1). Catalysed by glycine hydroxymethyltransferase: glyA.
- 2-Phospho-D-glycerate <=> 3-Phospho-D-glycerate (R01518, EC 5.4.2.11). Catalysed by 2,3-bisphosphoglycerate-dependent phosphoglycerate mutase: pgaM (WSWS_01338).
- alpha-D-Glucose 6-phosphate <=> beta-D-Fructose 6-phosphate (R02740, EC 5.3.1.9). Catalysed by glucose-6-phosphate isomerase: WSWS_00757, WSWS_01262.
- 2,3-Dihydroxytoluene <=> 2-Hydroxy-6-keto-2,4-heptadienoate. 2,3-Dihydroxytoluene + Oxygen <=> 2-Hydroxy-6-keto-2,4-heptadienoate (R04089, EC 1.13.11.2). Catalysed by catechol 2,3-dioxygenase: catE.
- D-Gluconic acid <=> 6-Phospho-D-gluconate. ATP + D-Gluconic acid <=> ADP + 6-Phospho-D-gluconate (R01737, EC 2.7.1.12). Catalysed by gluconokinase: WSWS_01112.
- L-Aspartate 4-semialdehyde <=> (2S,4S)-4-Hydroxy-2,3,4,5-tetrahydrodipicolinate. L-Aspartate 4-semialdehyde + Pyruvate <=> (2S,4S)-4-Hydroxy-2,3,4,5-tetrahydrodipicolinate + H2O (R10147, EC 4.3.3.7). Catalysed by 4-hydroxy-tetrahydrodipicolinate synthase: dapA (WSWS_00859).
- Ammonia <=> L-Glutamine. ATP + L-Glutamate + Ammonia <=> ADP + Orthophosphate + L-Glutamine (R00253, EC 6.3.1.2). Catalysed by glutamine synthetase: glnA (WSWS_01304).
- 3'-Phosphoadenylyl sulfate <=> Adenylyl sulfate. 3'-Phosphoadenylyl sulfate + H2O <=> Adenylyl sulfate + Orthophosphate (R00508, EC 3.1.3.7). Catalysed by bifunctional oligoribonuclease and PAP phosphatase NrnA: WSWS_00492.
- O-Succinyl-L-homoserine + Hydrogen sulfide <=> L-Homocysteine + Succinate (R01288, EC 2.5.1.48). Catalysed by cystathionine gamma-synthase: metB (WSWS_01086).
- D-Glucose 1-phosphate <=> UDP-glucose. UTP + D-Glucose 1-phosphate <=> Diphosphate + UDP-glucose (R00289, EC 2.7.7.9). Catalysed by UTP--glucose-1-phosphate uridylyltransferase: ugp2 (WSWS_01246), WSWS_01519.
- (R)-Lactate <=> Pyruvate. (R)-Lactate + NAD+ <=> Pyruvate + NADH + H+ (R00704, EC 1.1.1.28). Catalysed by D-lactate dehydrogenase (quinone): WSWS_00298; D-lactate dehydrogenase: ldhA (WSWS_00165), WSWS_01061, WSWS_01356, WSWS_01582.
- Ethanol <=> Acetaldehyde. Ethanol + NAD+ <=> Acetaldehyde + NADH + H+ (R00754, EC 1.1.1.1). Catalysed by acetaldehyde dehydrogenase / alcohol dehydrogenase: adhE; alcohol dehydrogenase, propanol-preferring: adhP (WSWS_00182).
- D-Fructose 1-phosphate <=> Glycerone phosphate. D-Fructose 1-phosphate <=> Glycerone phosphate + D-Glyceraldehyde (R02568, EC 4.1.2.13). Catalysed by fructose-bisphosphate aldolase, class II: fbaA.
- alpha-D-Glucose <=> beta-D-Glucose (R01602, EC 5.1.3.3). Catalysed by aldose 1-epimerase: WSWS_01263.
- beta-D-Glucose <=> beta-D-Glucose 6-phosphate. ATP + beta-D-Glucose <=> ADP + beta-D-Glucose 6-phosphate (R01600, EC 2.7.1.2). Catalysed by glucokinase: WSWS_01310.
- alpha-D-Glucose <=> alpha-D-Glucose 6-phosphate. ATP + alpha-D-Glucose <=> ADP + alpha-D-Glucose 6-phosphate (R01786, EC 2.7.1.2). Catalysed by glucokinase: WSWS_01310.
- D-Glucose 1-phosphate <=> alpha-D-Glucose 6-phosphate (R00959, EC 5.4.2.2). Catalysed by phosphoglucomutase: WSWS_00989.
- Butanal <=> Butanoyl-CoA. Butanal + CoA + NAD+ <=> Butanoyl-CoA + NADH + H+ (R01172, EC 1.2.1.10). Catalysed by acetaldehyde dehydrogenase / alcohol dehydrogenase: adhE.
- Benzoyl phosphate <=> Benzoate. Benzoyl phosphate + H2O <=> Benzoate + Orthophosphate (R01421, EC 3.6.1.7). Catalysed by acylphosphatase: acyP (WSWS_01570).
- L-Homoserine <=> O-Phospho-L-homoserine. ATP + L-Homoserine <=> ADP + O-Phospho-L-homoserine (R01771, EC 2.7.1.39). Catalysed by homoserine kinase: WSWS_00445.
- N-Succinyl-LL-2,6-diaminoheptanedioate <=> LL-2,6-Diaminoheptanedioate. N-Succinyl-LL-2,6-diaminoheptanedioate + H2O <=> Succinate + LL-2,6-Diaminoheptanedioate (R02734, EC 3.5.1.18). Catalysed by succinyl-diaminopimelate desuccinylase: WSWS_01598.
- meso-2,6-Diaminoheptanedioate <=> L-Lysine. meso-2,6-Diaminoheptanedioate <=> L-Lysine + CO2 (R00451, EC 4.1.1.20). Catalysed by diaminopimelate decarboxylase: lysA (WSWS_00862).
- D-Fructose <=> D-Fructose 1-phosphate. Protein N(pi)-phospho-L-histidine + D-Fructose <=> Protein histidine + D-Fructose 1-phosphate (R03232, EC 2.7.1.202). Catalysed by fructose PTS system EIIBC or EIIC component: fruB (WSWS_00731).
- 2-Carboxy-2,5-dihydro-5-oxofuran-2-acetate <=> 2-Oxo-2,3-dihydrofuran-5-acetate. 2-Carboxy-2,5-dihydro-5-oxofuran-2-acetate <=> 2-Oxo-2,3-dihydrofuran-5-acetate + CO2 (R03470, EC 4.1.1.44). Catalysed by 4-carboxymuconolactone decarboxylase: WSWS_00726.
- 2,3,4,5-Tetrahydrodipicolinate <=> (2S,4S)-4-Hydroxy-2,3,4,5-tetrahydrodipicolinate. 2,3,4,5-Tetrahydrodipicolinate + NAD+ + H2O <=> (2S,4S)-4-Hydroxy-2,3,4,5-tetrahydrodipicolinate + NADH + H+ (R04198, EC 1.17.1.8). Catalysed by 4-hydroxy-tetrahydrodipicolinate reductase: dapB (WSWS_00858).
- 2,3,4,5-Tetrahydrodipicolinate <=> (2S,4S)-4-Hydroxy-2,3,4,5-tetrahydrodipicolinate. 2,3,4,5-Tetrahydrodipicolinate + NADP+ + H2O <=> (2S,4S)-4-Hydroxy-2,3,4,5-tetrahydrodipicolinate + NADPH + H+ (R04199, EC 1.17.1.8). Catalysed by 4-hydroxy-tetrahydrodipicolinate reductase: dapB.
- 2,3,4,5-Tetrahydrodipicolinate <=> N-Succinyl-2-L-amino-6-oxoheptanedioate. Succinyl-CoA + 2,3,4,5-Tetrahydrodipicolinate + H2O <=> CoA + N-Succinyl-2-L-amino-6-oxoheptanedioate (R04365, EC 2.3.1.117). Catalysed by 2,3,4,5-tetrahydropyridine-2,6-dicarboxylate N-succinyltransferase: dapH (WSWS_00861).
- 3-Sulfocatechol <=> 2-Hydroxymuconate. 3-Sulfocatechol + Oxygen + H2O <=> 2-Hydroxymuconate + Sulfite (R07795, EC 1.13.11.2). Catalysed by catechol 2,3-dioxygenase: catE.
- trans-3-Chloro-2-propene-1-ol <=> trans-3-Chloroallyl aldehyde. trans-3-Chloro-2-propene-1-ol + NAD+ <=> trans-3-Chloroallyl aldehyde + NADH + H+ (R05233, EC 1.1.1.1). Catalysed by acetaldehyde dehydrogenase / alcohol dehydrogenase: adhE; alcohol dehydrogenase, propanol-preferring: adhP.
- cis-3-Chloro-2-propene-1-ol <=> cis-3-Chloroallyl aldehyde. cis-3-Chloro-2-propene-1-ol + NAD+ <=> cis-3-Chloroallyl aldehyde + NADH + H+ (R05234, EC 1.1.1.1). Catalysed by acetaldehyde dehydrogenase / alcohol dehydrogenase: adhE; alcohol dehydrogenase, propanol-preferring: adhP.
- 3-Vinylcatechol <=> 2-Hydroxy-6-oxoocta-2,4,7-trienoate. 3-Vinylcatechol + Oxygen <=> 2-Hydroxy-6-oxoocta-2,4,7-trienoate (R05404, EC 1.13.11.2). Catalysed by catechol 2,3-dioxygenase: catE.
- 4-Chlorocatechol <=> 5-Chloro-2-hydroxymuconic semialdehyde. 4-Chlorocatechol + Oxygen <=> 5-Chloro-2-hydroxymuconic semialdehyde (R05406, EC 1.13.11.2). Catalysed by catechol 2,3-dioxygenase: catE.
- Lactoyl-CoA <=> (S)-Lactate. Lactoyl-CoA + Acetate <=> (S)-Lactate + Acetyl-CoA (R05508, EC 2.8.3.1). Catalysed by propionate CoA-transferase: WSWS_00751.
- 1-Hydroxymethylnaphthalene <=> 1-Naphthaldehyde. 1-Hydroxymethylnaphthalene + NAD+ <=> 1-Naphthaldehyde + NADH + H+ (R06917, EC 1.1.1.1). Catalysed by acetaldehyde dehydrogenase / alcohol dehydrogenase: adhE; alcohol dehydrogenase, propanol-preferring: adhP.
- (2-Naphthyl)methanol <=> 2-Naphthaldehyde. (2-Naphthyl)methanol + NAD+ <=> 2-Naphthaldehyde + NADH + H+ (R06927, EC 1.1.1.1). Catalysed by acetaldehyde dehydrogenase / alcohol dehydrogenase: adhE; alcohol dehydrogenase, propanol-preferring: adhP.

Name of this pathway: Microbial metabolism in diverse environments - Weissella soli
KEGG pathway wso01120
Class: Pathway map

Modules complete in this genome
- Pentose phosphate pathway, oxidative phase, glucose-6P => ribulose-5P (M00006)
- Phosphate acetyltransferase-acetate kinase pathway, acetyl-CoA => acetate (M00579)
- Pentose phosphate pathway, archaea, fructose-6P => ribose-5P (M00580)
